Biosynthesis of antibiotics in an organism or community that the file does not name
Subsystem of model_saz_final (SophiaSantos/DesignOptimizationMicrobialCommunities), a genome-scale metabolic model of an organism or community that the file does not name. It holds 123 reactions and 114 genes.

reaction | equation | compartment | EC | gene rule | PMID
R00529__cytop: ATP + Sulfate <=> Diphosphate + Adenylyl sulfate | ATP + Sulfate <-> Diphosphate + Adenylyl sulfate | cytoplasmic | 2.7.7.4 | - | -
R03321__cytop: beta-D-Glucose 6-phosphate <=> beta-D-Fructose 6-phosphate | beta-D-Glucose 6-phosphate <-> beta-D-Fructose 6-phosphate | cytoplasmic | 5.3.1.9 | pgi [SULAZ_0367] | -
R02740__cytop: alpha-D-Glucose 6-phosphate <=> beta-D-Fructose 6-phosphate | alpha-D-Glucose 6-phosphate <-> beta-D-Fructose 6-phosphate | cytoplasmic | 5.3.1.9 | pgi [SULAZ_0367] | -
R01830__cytop: beta-D-Fructose 6-phosphate + D-Glyceraldehyde 3-phosphate <=> D-Erythrose 4-phosphate + D-Xylulose 5-phosphate | D-Glyceraldehyde 3-phosphate + beta-D-Fructose 6-phosphate <-> D-Erythrose 4-phosphate + D-Xylulose 5-phosphate | cytoplasmic | 2.2.1.1 | SULAZ_1545 | -
R01641__cytop: D-Ribose 5-phosphate + D-Xylulose 5-phosphate <=> Sedoheptulose 7-phosphate + D-Glyceraldehyde 3-phosphate | D-Ribose 5-phosphate + D-Xylulose 5-phosphate <-> D-Glyceraldehyde 3-phosphate + Sedoheptulose 7-phosphate | cytoplasmic | 2.2.1.1 | SULAZ_1545 | -
R01061__cytop: D-Glyceraldehyde 3-phosphate + Orthophosphate + NAD+ <=> 3-Phospho-D-glyceroyl phosphate + NADH + H+ | D-Glyceraldehyde 3-phosphate + Orthophosphate + NAD+ <-> 3-Phospho-D-glyceroyl phosphate + NADH + H+ | cytoplasmic | 1.2.1.59, 1.2.1.12 | gap [SULAZ_0209] | -
R01512__cytop: ATP + 3-Phospho-D-glycerate <=> ADP + 3-Phospho-D-glyceroyl phosphate | ATP + 3-Phospho-D-glycerate <-> 3-Phospho-D-glyceroyl phosphate + ADP | cytoplasmic | 1.1.1.145, 5.3.3.1 | SULAZ_0482 | -
R05636__cytop: Pyruvate + D-Glyceraldehyde 3-phosphate => 1-Deoxy-D-xylulose 5-phosphate + CO2 | D-Glyceraldehyde 3-phosphate + Pyruvate -> CO2 + 1-Deoxy-D-xylulose 5-phosphate | cytoplasmic | 2.2.1.7 | dxs [SULAZ_0605] | -
R05688__cytop: 1-Deoxy-D-xylulose 5-phosphate + NADPH + H+ <=> 2-C-Methyl-D-erythritol 4-phosphate + NADP+ | NADPH + 1-Deoxy-D-xylulose 5-phosphate + H+ <-> NADP+ + 2-C-Methyl-D-erythritol 4-phosphate | cytoplasmic | 1.1.1.267 | dxr [SULAZ_0176] | -
R05633__cytop: 2-C-Methyl-D-erythritol 4-phosphate + CTP <=> 4-(Cytidine 5'-diphospho)-2-C-methyl-D-erythritol + Diphosphate | CTP + 2-C-Methyl-D-erythritol 4-phosphate <-> Diphosphate + 4-(Cytidine 5'-diphospho)-2-C-methyl-D-erythritol | cytoplasmic | 5.5.1.18 | SULAZ_0060 | -
R05634__cytop: 4-(Cytidine 5'-diphospho)-2-C-methyl-D-erythritol + ATP <=> 2-Phospho-4-(cytidine 5'-diphospho)-2-C-methyl-D-erythritol + ADP | 4-(Cytidine 5'-diphospho)-2-C-methyl-D-erythritol + ATP <-> ADP + 2-Phospho-4-(cytidine 5'-diphospho)-2-C-methyl-D-erythritol | cytoplasmic | 2.7.1.148 | ispE [SULAZ_0216] | -
R05637__cytop: 2-Phospho-4-(cytidine 5'-diphospho)-2-C-methyl-D-erythritol => 2-C-Methyl-D-erythritol 2,4-cyclodiphosphate + CMP | 2-Phospho-4-(cytidine 5'-diphospho)-2-C-methyl-D-erythritol -> 2-C-Methyl-D-erythritol 2,4-cyclodiphosphate + CMP | cytoplasmic | 4.6.1.12 | ispF [SULAZ_0621] | -
R08689__cytop: 2-C-Methyl-D-erythritol 2,4-cyclodiphosphate + 2 Reduced ferredoxin <=> 1-Hydroxy-2-methyl-2-butenyl 4-diphosphate + H2O + 2 Oxidized ferredoxin | 2-C-Methyl-D-erythritol 2,4-cyclodiphosphate + 2 Reduced ferredoxin + 2 H+ <-> 1-Hydroxy-2-methyl-2-butenyl 4-diphosphate + 2 Oxidized ferredoxin + H2O | cytoplasmic | 1.17.7.1 | - | -
R01196__cytop: 2 Reduced ferredoxin + Acetyl-CoA + CO2 + 2 H+ <=> 2 Oxidized ferredoxin + Pyruvate + CoA | CO2 + 2 Reduced ferredoxin + Acetyl-CoA + 2 H+ <-> CoA + 2 Oxidized ferredoxin + Pyruvate | cytoplasmic | 1.2.7.11, 1.2.7.1 | (SULAZ_0657 and SULAZ_0656 and SULAZ_0645 and SULAZ_0642) or (WP_041675799 and SULAZ_0657 and SULAZ_0643 and SULAZ_0655) or (SULAZ_0657 and SULAZ_0643 and SULAZ_0645 and SULAZ_0642) or (SULAZ_0643 and SULAZ_0645 and SULAZ_0644 and SULAZ_0642) or (WP_041675799 and SULAZ_0657 and SULAZ_0656 and SULAZ_0655) or (SULAZ_0656 and SULAZ_0645 and SULAZ_0644 and SULAZ_0642) or (WP_041675799 and SULAZ_0657 and SULAZ_0643 and SULAZ_0642) or (SULAZ_0643 and SULAZ_0645 and SULAZ_0655 and SULAZ_0644) or (SULAZ_0656 and SULAZ_0645 and SULAZ_0655 and SULAZ_0644) or (WP_041675799 and SULAZ_0643 and SULAZ_0644 and SULAZ_0642) or (WP_041675799 and SULAZ_0657 and SULAZ_0656 and SULAZ_0642) or (SULAZ_0657 and SULAZ_0656 and SULAZ_0645 and SULAZ_0655) or (WP_041675799 and SULAZ_0656 and SULAZ_0644 and SULAZ_0642) or (WP_041675799 and SULAZ_0656 and SULAZ_0655 and SULAZ_0644) or (SULAZ_0657 and SULAZ_0643 and SULAZ_0645 and SULAZ_0655) or (WP_041675799 and SULAZ_0643 and SULAZ_0655 and SULAZ_0644) | -
R00209__cytop: Pyruvate + CoA + NAD+ => Acetyl-CoA + CO2 + NADH + H+ | CoA + NAD+ + Pyruvate -> CO2 + NADH + Acetyl-CoA + H+ | cytoplasmic | 1.2.4.1, 2.3.1.12, 1.8.1.4 | SULAZ_1516 | -
R00742__cytop: ATP + Acetyl-CoA + HCO3- => ADP + Orthophosphate + Malonyl-CoA | ATP + HCO3- + Acetyl-CoA + H+ -> ADP + Orthophosphate + Malonyl-CoA | cytoplasmic | 6.4.1.2 | SULAZ_1496 or accC_2 [SULAZ_0524] or accC_1 [SULAZ_0507] | -
R05332__cytop: Acetyl-CoA + alpha-D-Glucosamine 1-phosphate => CoA + N-Acetyl-alpha-D-glucosamine 1-phosphate | alpha-D-Glucosamine 1-phosphate + Acetyl-CoA -> CoA + N-Acetyl-alpha-D-glucosamine 1-phosphate | cytoplasmic | 2.3.1.157 | glmU [SULAZ_0399] | -
R00416__cytop: UTP + N-Acetyl-alpha-D-glucosamine 1-phosphate <=> Diphosphate + UDP-N-acetyl-alpha-D-glucosamine | UTP + N-Acetyl-alpha-D-glucosamine 1-phosphate <-> Diphosphate + UDP-N-acetyl-alpha-D-glucosamine | cytoplasmic | 2.7.7.23 | glmU [SULAZ_0399] | -
R00586__cytop: L-Serine + Acetyl-CoA => O-Acetyl-L-serine + CoA | L-Serine + Acetyl-CoA -> O-Acetyl-L-serine + CoA | cytoplasmic | 2.3.1.30 | - | -
R00897__cytop: O-Acetyl-L-serine + Hydrogen sulfide => L-Cysteine + Acetate | O-Acetyl-L-serine + Hydrogen sulfide -> L-Cysteine + Acetate | cytoplasmic | 2.5.1.65, 2.5.1.47 | cysM [SULAZ_1060] | -
R00235__cytop: ATP + Acetate + CoA => AMP + Diphosphate + Acetyl-CoA | Acetate + CoA + ATP -> Diphosphate + AMP + Acetyl-CoA | cytoplasmic | 6.2.1.1 | acsA_1 [SULAZ_1440] or acsA_2 [SULAZ_1536] | -
R00259__cytop: Acetyl-CoA + L-Glutamate <=> CoA + N-Acetyl-L-glutamate | L-Glutamate + Acetyl-CoA <-> N-Acetyl-L-glutamate + CoA | cytoplasmic | 2.3.1.1 | argJ [SULAZ_0452] or SULAZ_0231 | -
R02649__cytop: ATP + N-Acetyl-L-glutamate <=> ADP + N-Acetyl-L-glutamate 5-phosphate | N-Acetyl-L-glutamate + ATP <-> ADP + N-Acetyl-L-glutamate 5-phosphate | cytoplasmic | 2.7.2.8 | WP_083758898 | -
R03443__cytop: N-Acetyl-L-glutamate 5-phosphate + NADPH + H+ <=> N-Acetyl-L-glutamate 5-semialdehyde + Orthophosphate + NADP+ | NADPH + N-Acetyl-L-glutamate 5-phosphate + H+ <-> NADP+ + N-Acetyl-L-glutamate 5-semialdehyde + Orthophosphate | cytoplasmic | 1.2.1.38 | argC [SULAZ_0442] | -
R02283__cytop: N-Acetyl-L-glutamate 5-semialdehyde + L-Glutamate <=> N-Acetylornithine + 2-Oxoglutarate | N-Acetyl-L-glutamate 5-semialdehyde + L-Glutamate <-> N-Acetylornithine + 2-Oxoglutarate | cytoplasmic | 2.6.1.11 | argD [SULAZ_0682] | -
R08549__cytop: 2-Oxoglutarate + CoA + NAD+ => Succinyl-CoA + CO2 + NADH + H+ | CoA + NAD+ + 2-Oxoglutarate -> Succinyl-CoA + CO2 + NADH + H+ | cytoplasmic | 1.2.4.2, 2.3.1.61, 1.8.1.4 | SULAZ_0247 | -
R01197__cytop: 2 Reduced ferredoxin + Succinyl-CoA + CO2 + 2 H+ => 2 Oxidized ferredoxin + 2-Oxoglutarate + CoA | Succinyl-CoA + 2 Reduced ferredoxin + CO2 + 2 H+ -> CoA + 2 Oxidized ferredoxin + 2-Oxoglutarate | cytoplasmic | 1.2.7.11, 1.2.7.3 | SULAZ_0641 or SULAZ_0644 or SULAZ_0643 | -
R00372__cytop: Glycine + 2-Oxoglutarate <=> Glyoxylate + L-Glutamate | Glycine + 2-Oxoglutarate <-> Glyoxylate + L-Glutamate | cytoplasmic | 2.6.1.44, 2.6.1.4 | SULAZ_0586 | -
R00239__cytop: ATP + L-Glutamate <=> ADP + L-Glutamyl 5-phosphate | ATP + L-Glutamate <-> ADP + L-Glutamyl 5-phosphate | cytoplasmic | 2.7.2.11 | proB [SULAZ_1421] | -
R03313__cytop: L-Glutamyl 5-phosphate + NADPH + H+ => L-Glutamate 5-semialdehyde + Orthophosphate + NADP+ | NADPH + L-Glutamyl 5-phosphate + H+ -> L-Glutamate 5-semialdehyde + NADP+ + Orthophosphate | cytoplasmic | 1.2.1.41 | proA [SULAZ_1026] | -
R03314__cytop: L-Glutamate 5-semialdehyde <=> (S)-1-Pyrroline-5-carboxylate + H2O | L-Glutamate 5-semialdehyde <-> (S)-1-Pyrroline-5-carboxylate + H2O | cytoplasmic | - | - | -
R01251__cytop: (S)-1-Pyrroline-5-carboxylate + NADPH + H+ => L-Proline + NADP+ | NADPH + (S)-1-Pyrroline-5-carboxylate + H+ -> NADP+ + L-Proline | cytoplasmic | 1.5.1.2 | proC [SULAZ_1638] | -
R01248__cytop: (S)-1-Pyrroline-5-carboxylate + NADH + H+ => L-Proline + NAD+ | (S)-1-Pyrroline-5-carboxylate + NADH + H+ -> NAD+ + L-Proline | cytoplasmic | 1.5.1.2 | proC [SULAZ_1638] | -
R00768__cytop: L-Glutamine + D-Fructose 6-phosphate <=> L-Glutamate + D-Glucosamine 6-phosphate | L-Glutamine + D-Fructose 6-phosphate <-> D-Glucosamine 6-phosphate + L-Glutamate | cytoplasmic | 2.6.1.16 | glmS [SULAZ_0053] | -
R01072__cytop: L-Glutamine + 5-Phospho-alpha-D-ribose 1-diphosphate + H2O <=> 5-Phosphoribosylamine + Diphosphate + L-Glutamate | L-Glutamine + H2O + 5-Phospho-alpha-D-ribose 1-diphosphate <-> Diphosphate + 5-Phosphoribosylamine + L-Glutamate | cytoplasmic | 2.4.2.14 | purF [SULAZ_0248] | -
R00694__cytop: Phenylpyruvate + L-Glutamate <=> L-Phenylalanine + 2-Oxoglutarate | Phenylpyruvate + L-Glutamate <-> L-Phenylalanine + 2-Oxoglutarate | cytoplasmic | 2.6.1.57, 2.6.1.5, 2.6.1.1, 2.6.1.9 | SULAZ_0302 or hisC [SULAZ_1128] | -
R00268__cytop: 2-Oxoglutarate + CO2 <=> Oxalosuccinate | CO2 + 2-Oxoglutarate <-> Oxalosuccinate | cytoplasmic | 1.1.1.42 | SULAZ_0526 | -
R01899__cytop: Oxalosuccinate + NADPH + H+ <=> Isocitrate + NADP+ | Oxalosuccinate + NADPH + H+ <-> NADP+ + Isocitrate | cytoplasmic | 1.1.1.42 | SULAZ_0526 | -
R01900__cytop: Isocitrate <=> cis-Aconitate + H2O | Isocitrate <-> cis-Aconitate + H2O | cytoplasmic | 4.2.1.3 | acnB [SULAZ_1512] | -
R01325__cytop: cis-Aconitate + H2O <=> Citrate | cis-Aconitate + H2O <-> Citrate | cytoplasmic | 3.6.1.45 | acnB [SULAZ_1512] | -
R00352__cytop: ATP + Citrate + CoA => ADP + Orthophosphate + Acetyl-CoA + Oxaloacetate | CoA + Citrate + ATP -> ADP + Orthophosphate + Oxaloacetate + Acetyl-CoA | cytoplasmic | 2.3.3.8 | SULAZ_0528 and SULAZ_0527 | -
R00355__cytop: L-Aspartate + 2-Oxoglutarate <=> Oxaloacetate + L-Glutamate | L-Aspartate + 2-Oxoglutarate <-> Oxaloacetate + L-Glutamate | cytoplasmic | 2.6.1.1 | SULAZ_0302 | -
R02199__cytop: (S)-3-Methyl-2-oxopentanoic acid + L-Glutamate <=> L-Isoleucine + 2-Oxoglutarate | (S)-3-Methyl-2-oxopentanoic acid + L-Glutamate <-> L-Isoleucine + 2-Oxoglutarate | cytoplasmic | 2.6.1.42 | ilvE [SULAZ_0763] | -
R01214__cytop: 3-Methyl-2-oxobutanoic acid + L-Glutamate <=> L-Valine + 2-Oxoglutarate | L-Glutamate + 3-Methyl-2-oxobutanoic acid <-> L-Valine + 2-Oxoglutarate | cytoplasmic | 2.6.1.42, 2.6.1.6 | ilvE [SULAZ_0763] | -
R04173__cytop: 3-Phosphonooxypyruvate + L-Glutamate <=> O-Phospho-L-serine + 2-Oxoglutarate | 3-Phosphonooxypyruvate + L-Glutamate <-> O-Phospho-L-serine + 2-Oxoglutarate | cytoplasmic | 2.6.1.52 | SULAZ_0352 | -
R07613__cytop: LL-2,6-Diaminoheptanedioate + 2-Oxoglutarate => 2,3,4,5-Tetrahydrodipicolinate + L-Glutamate + H2O | LL-2,6-Diaminoheptanedioate + 2-Oxoglutarate -> 2,3,4,5-Tetrahydrodipicolinate + L-Glutamate + H2O | cytoplasmic | 2.6.1.83 | dapC [SULAZ_1460] | -
R00986__cytop: Chorismate + L-Glutamine <=> Anthranilate + Pyruvate + L-Glutamate | L-Glutamine + Chorismate <-> Anthranilate + L-Glutamate + Pyruvate | cytoplasmic | 4.1.3.27 | (trpE [SULAZ_0315] and SULAZ_0207) or trpD [SULAZ_0181] | -
R08648__cytop: Pyruvate + 2-Oxobutanoate => (S)-2-Aceto-2-hydroxybutanoate + CO2 | 2-Oxobutanoate + Pyruvate -> (S)-2-Aceto-2-hydroxybutanoate + CO2 | cytoplasmic | 2.2.1.6 | ilvB [SULAZ_0084] and ilvN [SULAZ_0083] | -
R05069__cytop: (S)-2-Aceto-2-hydroxybutanoate <=> (R)-3-Hydroxy-3-methyl-2-oxopentanoate | (S)-2-Aceto-2-hydroxybutanoate <-> (R)-3-Hydroxy-3-methyl-2-oxopentanoate | cytoplasmic | 1.1.1.86, 5.4.99.3 | ilvC [SULAZ_0081] | -
R05068__cytop: (R)-3-Hydroxy-3-methyl-2-oxopentanoate + NADPH + H+ <=> (R)-2,3-Dihydroxy-3-methylpentanoate + NADP+ | NADPH + (R)-3-Hydroxy-3-methyl-2-oxopentanoate + H+ <-> NADP+ + (R)-2,3-Dihydroxy-3-methylpentanoate | cytoplasmic | 1.1.1.86 | ilvC [SULAZ_0081] | -
R05070__cytop: (R)-2,3-Dihydroxy-3-methylpentanoate => (S)-3-Methyl-2-oxopentanoic acid + H2O | (R)-2,3-Dihydroxy-3-methylpentanoate -> (S)-3-Methyl-2-oxopentanoic acid + H2O | cytoplasmic | 4.2.1.9 | ilvD [SULAZ_0898] | -
R10147__cytop: L-Aspartate 4-semialdehyde + Pyruvate <=> (2S,4S)-4-Hydroxy-2,3,4,5-tetrahydrodipicolinate + H2O | L-Aspartate 4-semialdehyde + Pyruvate <-> (2S,4S)-4-Hydroxy-2,3,4,5-tetrahydrodipicolinate + H2O | cytoplasmic | 4.3.3.7 | dapA [SULAZ_0146] | -
R04198__cytop: (2S,4S)-4-Hydroxy-2,3,4,5-tetrahydrodipicolinate + NADH + H+ => 2,3,4,5-Tetrahydrodipicolinate + NAD+ + H2O | (2S,4S)-4-Hydroxy-2,3,4,5-tetrahydrodipicolinate + NADH + H+ -> 2,3,4,5-Tetrahydrodipicolinate + NAD+ + H2O | cytoplasmic | 1.17.1.8 | dapB [SULAZ_1473] | -
R04199__cytop: 2,3,4,5-Tetrahydrodipicolinate + NADP+ + H2O => (2S,4S)-4-Hydroxy-2,3,4,5-tetrahydrodipicolinate + NADPH + H+ | NADP+ + 2,3,4,5-Tetrahydrodipicolinate + H2O -> (2S,4S)-4-Hydroxy-2,3,4,5-tetrahydrodipicolinate + NADPH + H+ | cytoplasmic | 1.17.1.8 | dapB [SULAZ_1473] | -
R00226__cytop: 2 Pyruvate => (S)-2-Acetolactate + CO2 | 2 Pyruvate -> (S)-2-Acetolactate + CO2 | cytoplasmic | 2.2.1.6 | ilvB [SULAZ_0084] and ilvN [SULAZ_0083] | -
R05071__cytop: (S)-2-Acetolactate + NADPH + H+ => 3-Hydroxy-3-methyl-2-oxobutanoic acid + NADP+ | NADPH + (S)-2-Acetolactate -> NADP+ + 3-Hydroxy-3-methyl-2-oxobutanoic acid + H+ | cytoplasmic | 1.1.1.86, 5.4.99.3 | ilvC [SULAZ_0081] | -
R04440__cytop: 3-Hydroxy-3-methyl-2-oxobutanoic acid + NADPH + H+ => (R)-2,3-Dihydroxy-3-methylbutanoate + NADP+ | NADPH + 3-Hydroxy-3-methyl-2-oxobutanoic acid + H+ -> NADP+ + (R)-2,3-Dihydroxy-3-methylbutanoate | cytoplasmic | 1.1.1.86 | ilvC [SULAZ_0081] | -
R04441__cytop: (R)-2,3-Dihydroxy-3-methylbutanoate <=> 3-Methyl-2-oxobutanoic acid + H2O | (R)-2,3-Dihydroxy-3-methylbutanoate <-> H2O + 3-Methyl-2-oxobutanoic acid | cytoplasmic | 4.2.1.9 | ilvD [SULAZ_0898] | -
R00734__cytop: 3-(4-Hydroxyphenyl)pyruvate + L-Glutamate <=> L-Tyrosine + 2-Oxoglutarate | 3-(4-Hydroxyphenyl)pyruvate + L-Glutamate <-> 2-Oxoglutarate + L-Tyrosine | cytoplasmic | 2.6.1.57, 2.6.1.5, 2.6.1.1, 2.6.1.9 | SULAZ_0302 or hisC [SULAZ_1128] | -
R01073__cytop: Anthranilate + 5-Phospho-alpha-D-ribose 1-diphosphate <=> N-(5-Phospho-D-ribosyl)anthranilate + Diphosphate | Anthranilate + 5-Phospho-alpha-D-ribose 1-diphosphate <-> Diphosphate + N-(5-Phospho-D-ribosyl)anthranilate | cytoplasmic | 2.4.2.18 | trpD [SULAZ_0181] | -
R03509__cytop: N-(5-Phospho-D-ribosyl)anthranilate <=> 1-(2-Carboxyphenylamino)-1-deoxy-D-ribulose 5-phosphate | N-(5-Phospho-D-ribosyl)anthranilate <-> 1-(2-Carboxyphenylamino)-1-deoxy-D-ribulose 5-phosphate | cytoplasmic | 5.3.1.24 | trpF [SULAZ_1543] or hisA [SULAZ_0090] | -
R03508__cytop: 1-(2-Carboxyphenylamino)-1-deoxy-D-ribulose 5-phosphate => Indoleglycerol phosphate + CO2 + H2O | 1-(2-Carboxyphenylamino)-1-deoxy-D-ribulose 5-phosphate -> CO2 + H2O + Indoleglycerol phosphate | cytoplasmic | 4.1.1.48 | trpC [SULAZ_0951] | -
R02722__cytop: L-Serine + Indoleglycerol phosphate => L-Tryptophan + D-Glyceraldehyde 3-phosphate + H2O | L-Serine + Indoleglycerol phosphate -> D-Glyceraldehyde 3-phosphate + L-Tryptophan + H2O | cytoplasmic | 4.2.1.20 | trpA [SULAZ_0382] and trpB [SULAZ_0850] | -
R01015__cytop: D-Glyceraldehyde 3-phosphate <=> Glycerone phosphate | D-Glyceraldehyde 3-phosphate <-> Glycerone phosphate | cytoplasmic | 5.3.1.1 | tpiA [SULAZ_1524] | -
R01827__cytop: D-Erythrose 4-phosphate + beta-D-Fructose 6-phosphate <=> Sedoheptulose 7-phosphate + D-Glyceraldehyde 3-phosphate | D-Erythrose 4-phosphate + beta-D-Fructose 6-phosphate <-> D-Glyceraldehyde 3-phosphate + Sedoheptulose 7-phosphate | cytoplasmic | 2.2.1.2 | tal [SULAZ_0768] | -
R00582__cytop: O-Phospho-L-serine + H2O => L-Serine + Orthophosphate | O-Phospho-L-serine + H2O -> L-Serine + Orthophosphate | cytoplasmic | 3.1.3.3 | SULAZ_0230 | -
R00945__cytop: 5,10-Methylenetetrahydrofolate + Glycine + H2O <=> Tetrahydrofolate + L-Serine | 5,10-Methylenetetrahydrofolate + Glycine + H2O <-> L-Serine + Tetrahydrofolate | cytoplasmic | 2.1.2.1 | glyA [SULAZ_1480] | -
R01221__cytop: Glycine + Tetrahydrofolate + NAD+ => 5,10-Methylenetetrahydrofolate + Ammonia + CO2 + NADH + H+ | Tetrahydrofolate + Glycine + NAD+ -> 5,10-Methylenetetrahydrofolate + Ammonia + CO2 + NADH + H+ | cytoplasmic | 2.1.2.10, 1.8.1.4, 1.4.4.2 | SULAZ_0247 | -
R04560__cytop: Tetrahydrofolate + 1-(5'-Phosphoribosyl)-5-formamido-4-imidazolecarboxamide <=> 10-Formyltetrahydrofolate + 1-(5'-Phosphoribosyl)-5-amino-4-imidazolecarboxamide | Tetrahydrofolate + 1-(5'-Phosphoribosyl)-5-formamido-4-imidazolecarboxamide <-> 10-Formyltetrahydrofolate + 1-(5'-Phosphoribosyl)-5-amino-4-imidazolecarboxamide | cytoplasmic | 2.1.2.3 | SULAZ_0425 or WP_083758885 | -
R04325__cytop: Tetrahydrofolate + 5'-Phosphoribosyl-N-formylglycinamide <=> 10-Formyltetrahydrofolate + 5'-Phosphoribosylglycinamide | Tetrahydrofolate + 5'-Phosphoribosyl-N-formylglycinamide <-> 5'-Phosphoribosylglycinamide + 10-Formyltetrahydrofolate | cytoplasmic | 2.1.2.2 | SULAZ_1477 or purN [SULAZ_0132] | -
R04559__cytop: 1-(5'-Phosphoribosyl)-5-amino-4-(N-succinocarboxamide)-imidazole <=> Fumarate + 1-(5'-Phosphoribosyl)-5-amino-4-imidazolecarboxamide | 1-(5'-Phosphoribosyl)-5-amino-4-(N-succinocarboxamide)-imidazole <-> Fumarate + 1-(5'-Phosphoribosyl)-5-amino-4-imidazolecarboxamide | cytoplasmic | 4.3.2.2 | purB [SULAZ_1563] | -
R01082__cytop: (S)-Malate <=> Fumarate + H2O | (S)-Malate <-> Fumarate + H2O | cytoplasmic | 4.2.1.2 | SULAZ_0635 and SULAZ_0637 | -
R01086__cytop: N-(L-Arginino)succinate <=> Fumarate + L-Arginine | N-(L-Arginino)succinate <-> Fumarate + L-Arginine | cytoplasmic | 4.3.2.1 | argH [SULAZ_1066] | -
R00552__cytop: L-Arginine + H2O => L-Citrulline + Ammonia | L-Arginine + H2O -> Ammonia + L-Citrulline | cytoplasmic | 3.5.3.6 | - | -
R01954__cytop: ATP + L-Citrulline + L-Aspartate <=> AMP + Diphosphate + N-(L-Arginino)succinate | L-Aspartate + L-Citrulline + ATP <-> Diphosphate + N-(L-Arginino)succinate + AMP | cytoplasmic | 6.3.4.5 | argG [SULAZ_0582] | -
R01398__cytop: Carbamoyl phosphate + L-Ornithine <=> Orthophosphate + L-Citrulline | L-Ornithine + Carbamoyl phosphate <-> L-Citrulline + Orthophosphate | cytoplasmic | 2.1.3.3 | argF [SULAZ_0809] | -
R00342__cytop: Oxaloacetate + NADH + H+ <=> (S)-Malate + NAD+ | Oxaloacetate + NADH + H+ <-> (S)-Malate + NAD+ | cytoplasmic | 1.1.1.37 | mdh [SULAZ_0634] | -
R04144__cytop: ATP + 5-Phosphoribosylamine + Glycine => ADP + Orthophosphate + 5'-Phosphoribosylglycinamide | 5-Phosphoribosylamine + Glycine + ATP -> ADP + 5'-Phosphoribosylglycinamide + Orthophosphate | cytoplasmic | - | - | -
R02060__cytop: D-Glucosamine 6-phosphate <=> alpha-D-Glucosamine 1-phosphate | D-Glucosamine 6-phosphate <-> alpha-D-Glucosamine 1-phosphate | cytoplasmic | 5.4.2.10 | WP_012674146 | -
R00405__cytop: ATP + Succinate + CoA <=> ADP + Orthophosphate + Succinyl-CoA | Succinate + CoA + ATP <-> Succinyl-CoA + ADP + Orthophosphate | cytoplasmic | 6.2.1.5 | sucD [SULAZ_0640] and sucC [SULAZ_0638] | -
R05884__cytop: 1-Hydroxy-2-methyl-2-butenyl 4-diphosphate + 2 Reduced ferredoxin + 2 H+ => Isopentenyl diphosphate + 2 Oxidized ferredoxin + H2O | 1-Hydroxy-2-methyl-2-butenyl 4-diphosphate + 2 Reduced ferredoxin + 2 H+ -> Isopentenyl diphosphate + 2 Oxidized ferredoxin + H2O | cytoplasmic | 1.17.7.4 | ispH [SULAZ_0297] | -
R02003__cytop: Geranyl diphosphate + Isopentenyl diphosphate => Diphosphate + trans,trans-Farnesyl diphosphate | Geranyl diphosphate + Isopentenyl diphosphate -> Diphosphate + trans,trans-Farnesyl diphosphate | cytoplasmic | 2.5.1.10 | SULAZ_0558 | -
R01658__cytop: Dimethylallyl diphosphate + Isopentenyl diphosphate => Diphosphate + Geranyl diphosphate | Dimethylallyl diphosphate + Isopentenyl diphosphate -> Geranyl diphosphate + Diphosphate | cytoplasmic | 2.5.1.1 | SULAZ_0558 | -
R08210__cytop: 1-Hydroxy-2-methyl-2-butenyl 4-diphosphate + 2 Reduced ferredoxin + 2 H+ => Dimethylallyl diphosphate + 2 Oxidized ferredoxin + H2O | 1-Hydroxy-2-methyl-2-butenyl 4-diphosphate + 2 Reduced ferredoxin + 2 H+ -> Dimethylallyl diphosphate + 2 Oxidized ferredoxin + H2O | cytoplasmic | 1.17.7.4 | ispH [SULAZ_0297] or SULAZ_0298 | -
R01529__cytop: D-Xylulose 5-phosphate <=> D-Ribulose 5-phosphate | D-Xylulose 5-phosphate <-> D-Ribulose 5-phosphate | cytoplasmic | 5.1.3.1 | WP_049751978 | -
R01056__cytop: D-Ribose 5-phosphate <=> D-Ribulose 5-phosphate | D-Ribose 5-phosphate <-> D-Ribulose 5-phosphate | cytoplasmic | 5.3.1.6 | - | -
R01826__cytop: Phosphoenolpyruvate + D-Erythrose 4-phosphate + H2O => 2-Dehydro-3-deoxy-D-arabino-heptonate 7-phosphate + Orthophosphate | D-Erythrose 4-phosphate + Phosphoenolpyruvate + H2O -> 2-Dehydro-3-deoxy-D-arabino-heptonate 7-phosphate + Orthophosphate | cytoplasmic | 2.5.1.54 | - | -
R03083__cytop: 2-Dehydro-3-deoxy-D-arabino-heptonate 7-phosphate => 3-Dehydroquinate + Orthophosphate | 2-Dehydro-3-deoxy-D-arabino-heptonate 7-phosphate -> 3-Dehydroquinate + Orthophosphate | cytoplasmic | 4.2.3.4 | - | -
R03084__cytop: 3-Dehydroquinate => 3-Dehydroshikimate + H2O | 3-Dehydroquinate -> 3-Dehydroshikimate + H2O | cytoplasmic | 4.2.1.10 | WP_041675826 | -
R02413__cytop: 3-Dehydroshikimate + NADPH + H+ <=> Shikimate + NADP+ | 3-Dehydroshikimate + NADPH + H+ <-> Shikimate + NADP+ | cytoplasmic | 1.1.1.282, 1.1.1.25 | aroE [SULAZ_1462] | -
R02412__cytop: ATP + Shikimate => ADP + Shikimate 3-phosphate | Shikimate + ATP -> ADP + Shikimate 3-phosphate | cytoplasmic | 2.7.1.71 | aroK [SULAZ_0186] | -
R03460__cytop: Phosphoenolpyruvate + Shikimate 3-phosphate <=> Orthophosphate + 5-O-(1-Carboxyvinyl)-3-phosphoshikimate | Phosphoenolpyruvate + Shikimate 3-phosphate <-> 5-O-(1-Carboxyvinyl)-3-phosphoshikimate + Orthophosphate | cytoplasmic | 2.5.1.19 | aroA [SULAZ_0985] | -
R01714__cytop: 5-O-(1-Carboxyvinyl)-3-phosphoshikimate => Chorismate + Orthophosphate | 5-O-(1-Carboxyvinyl)-3-phosphoshikimate -> Orthophosphate + Chorismate | cytoplasmic | 4.2.3.5 | aroC [SULAZ_1155] | -
R01715__cytop: Chorismate => Prephenate | Chorismate -> Prephenate | cytoplasmic | 5.4.99.5 | pheA [SULAZ_0479] | -
R01373__cytop: Prephenate <=> Phenylpyruvate + H2O + CO2 | Prephenate <-> Phenylpyruvate + CO2 + H2O | cytoplasmic | 4.2.1.91, 4.2.1.51 | pheA [SULAZ_0479] | -
R01728__cytop: Prephenate + NAD+ => 3-(4-Hydroxyphenyl)pyruvate + CO2 + NADH + H+ | NAD+ + Prephenate -> 3-(4-Hydroxyphenyl)pyruvate + CO2 + NADH + H+ | cytoplasmic | 3.1.2.6 | SULAZ_0159 | -
R04779__cytop: ATP + beta-D-Fructose 6-phosphate => ADP + beta-D-Fructose 1,6-bisphosphate | ATP + beta-D-Fructose 6-phosphate -> ADP + beta-D-Fructose 1,6-bisphosphate | cytoplasmic | 2.7.1.11 | WP_041676036 | -
R04780__cytop: beta-D-Fructose 1,6-bisphosphate + H2O => beta-D-Fructose 6-phosphate + Orthophosphate | H2O + beta-D-Fructose 1,6-bisphosphate -> Orthophosphate + beta-D-Fructose 6-phosphate | cytoplasmic | 3.1.3.11 | fbp [SULAZ_1502] or SULAZ_0481 | -
R00658__cytop: 2-Phospho-D-glycerate <=> Phosphoenolpyruvate + H2O | 2-Phospho-D-glycerate <-> Phosphoenolpyruvate + H2O | cytoplasmic | 4.2.1.11 | eno [SULAZ_1495] | -
R02739__cytop: beta-D-Glucose 6-phosphate <=> alpha-D-Glucose 6-phosphate | beta-D-Glucose 6-phosphate <-> alpha-D-Glucose 6-phosphate | cytoplasmic | 2.7.1.15 | pgi [SULAZ_0367] | -
R00959__cytop: alpha-D-Glucose 6-phosphate <=> D-Glucose 1-phosphate | alpha-D-Glucose 6-phosphate <-> D-Glucose 1-phosphate | cytoplasmic | 5.4.2.2, 5.4.2.5 | - | -
R00289__cytop: UTP + D-Glucose 1-phosphate => Diphosphate + UDP-glucose | D-Glucose 1-phosphate + UTP -> Diphosphate + UDP-glucose | cytoplasmic | 2.7.7.9, 2.7.7.64 | galU [SULAZ_1176] | -
R08639__cytop: D-Glucose 1-phosphate <=> D-Glucose 6-phosphate | D-Glucose 1-phosphate <-> D-Glucose 6-phosphate | cytoplasmic | 5.4.2.2, 5.4.2.5 | - | -
R07324__cytop: D-Glucose 6-phosphate => 1D-myo-Inositol 3-phosphate | D-Glucose 6-phosphate -> 1D-myo-Inositol 3-phosphate | cytoplasmic | 5.5.1.4 | SULAZ_1704 | -
R01187__cytop: 1D-myo-Inositol 3-phosphate + H2O => myo-Inositol + Orthophosphate | 1D-myo-Inositol 3-phosphate + H2O -> myo-Inositol + Orthophosphate | cytoplasmic | 3.1.3.25 | SULAZ_0481 | -
R02735__cytop: LL-2,6-Diaminoheptanedioate <=> meso-2,6-Diaminoheptanedioate | LL-2,6-Diaminoheptanedioate <-> meso-2,6-Diaminoheptanedioate | cytoplasmic | 5.1.1.7 | dapF [SULAZ_0972] | -
R00451__cytop: meso-2,6-Diaminoheptanedioate => L-Lysine + CO2 | meso-2,6-Diaminoheptanedioate -> L-Lysine + CO2 | cytoplasmic | 4.1.1.20 | lysA [SULAZ_0394] | -
R01388__cytop: D-Glycerate + NAD+ <=> Hydroxypyruvate + NADH + H+ | NAD+ + D-Glycerate <-> NADH + Hydroxypyruvate + H+ | cytoplasmic | 1.1.1.29, 1.1.1.81, 1.1.1.26 | SULAZ_0219 or SULAZ_1655 | -
R04463__cytop: ATP + 5'-Phosphoribosyl-N-formylglycinamide + L-Glutamine + H2O => ADP + Orthophosphate + 2-(Formamido)-N1-(5'-phosphoribosyl)acetamidine + L-Glutamate | L-Glutamine + 5'-Phosphoribosyl-N-formylglycinamide + ATP + H2O -> ADP + Orthophosphate + L-Glutamate + 2-(Formamido)-N1-(5'-phosphoribosyl)acetamidine | cytoplasmic | 6.3.5.3 | purL [SULAZ_1146] and purS [SULAZ_0515] and purQ [SULAZ_0514] | -
R04208__cytop: ATP + 2-(Formamido)-N1-(5'-phosphoribosyl)acetamidine => ADP + Orthophosphate + Aminoimidazole ribotide | ATP + 2-(Formamido)-N1-(5'-phosphoribosyl)acetamidine -> ADP + Orthophosphate + Aminoimidazole ribotide | cytoplasmic | - | WP_041675929 | -
R07404__cytop: ATP + Aminoimidazole ribotide + HCO3- => ADP + Orthophosphate + 5-Carboxyamino-1-(5-phospho-D-ribosyl)imidazole | ATP + Aminoimidazole ribotide + HCO3- + H+ -> ADP + Orthophosphate + 5-Carboxyamino-1-(5-phospho-D-ribosyl)imidazole | cytoplasmic | 6.3.4.18 | purK [SULAZ_1195] | -
R07405__cytop: 5-Carboxyamino-1-(5-phospho-D-ribosyl)imidazole => 1-(5-Phospho-D-ribosyl)-5-amino-4-imidazolecarboxylate | 5-Carboxyamino-1-(5-phospho-D-ribosyl)imidazole -> 1-(5-Phospho-D-ribosyl)-5-amino-4-imidazolecarboxylate | cytoplasmic | 5.4.99.18 | purE [SULAZ_1194] | -
R04591__cytop: ATP + 1-(5-Phospho-D-ribosyl)-5-amino-4-imidazolecarboxylate + L-Aspartate => ADP + Orthophosphate + 1-(5'-Phosphoribosyl)-5-amino-4-(N-succinocarboxamide)-imidazole | L-Aspartate + ATP + 1-(5-Phospho-D-ribosyl)-5-amino-4-imidazolecarboxylate -> ADP + 1-(5'-Phosphoribosyl)-5-amino-4-(N-succinocarboxamide)-imidazole + Orthophosphate | cytoplasmic | 6.3.2.6 | purC [SULAZ_1175] | -
R01127__cytop: 1-(5'-Phosphoribosyl)-5-formamido-4-imidazolecarboxamide <=> IMP + H2O | 1-(5'-Phosphoribosyl)-5-formamido-4-imidazolecarboxamide <-> IMP + H2O | cytoplasmic | 3.5.4.10 | WP_083758885 or SULAZ_0425 | -
R04014__cytop: Dodecanoyl-[acyl-carrier protein] + H2O <=> Acyl-carrier protein + Dodecanoic acid | Dodecanoyl-[acyl-carrier protein] + H2O <-> Dodecanoic acid + Acyl-carrier protein | cytoplasmic | 3.1.2.21, 3.1.2.14 | - | -
R00127__cytop: ATP + AMP <=> 2 ADP | AMP + ATP <-> 2 ADP | cytoplasmic | 2.7.4.3 | WP_012674400 | -
R00480__cytop: ATP + L-Aspartate => ADP + 4-Phospho-L-aspartate | L-Aspartate + ATP -> ADP + 4-Phospho-L-aspartate | cytoplasmic | 2.7.2.4 | SULAZ_1497 | -
R02291__cytop: 4-Phospho-L-aspartate + NADPH + H+ <=> L-Aspartate 4-semialdehyde + Orthophosphate + NADP+ | NADPH + H+ + 4-Phospho-L-aspartate <-> NADP+ + L-Aspartate 4-semialdehyde + Orthophosphate | cytoplasmic | 1.2.1.11 | asd [SULAZ_1661] | -
R01775__cytop: L-Aspartate 4-semialdehyde + NADPH + H+ => L-Homoserine + NADP+ | NADPH + L-Aspartate 4-semialdehyde + H+ -> L-Homoserine + NADP+ | cytoplasmic | 1.1.1.3 | SULAZ_0413 | -
R01773__cytop: L-Aspartate 4-semialdehyde + NADH + H+ => L-Homoserine + NAD+ | L-Aspartate 4-semialdehyde + NADH + H+ -> L-Homoserine + NAD+ | cytoplasmic | 1.1.1.3 | SULAZ_0413 | -
R01518__cytop: 2-Phospho-D-glycerate <=> 3-Phospho-D-glycerate | 2-Phospho-D-glycerate <-> 3-Phospho-D-glycerate | cytoplasmic | 5.4.2.12, 5.4.2.11 | gpmA [SULAZ_1525] | -
R01513__cytop: 3-Phospho-D-glycerate + NAD+ <=> 3-Phosphonooxypyruvate + NADH + H+ | NAD+ + 3-Phospho-D-glycerate <-> 3-Phosphonooxypyruvate + NADH + H+ | cytoplasmic | 1.1.1.95 | serA [SULAZ_1703] | -
R01049__cytop: ATP + D-Ribose 5-phosphate <=> AMP + 5-Phospho-alpha-D-ribose 1-diphosphate | D-Ribose 5-phosphate + ATP <-> AMP + 5-Phospho-alpha-D-ribose 1-diphosphate | cytoplasmic | 2.7.6.1 | prs [SULAZ_0218] | -

Genes: pgi, eno, SULAZ_1516, ilvC, dapF, ilvB, ilvN, aroC, trpF, hisA, SULAZ_1496, accC_2, accC_1, proB, acsA_1, acsA_2, glmS, SULAZ_0558, SULAZ_0482, proC, argD, ispE, argG, SULAZ_0641, SULAZ_0644, SULAZ_0643, asd, glmU, SULAZ_0247, dapB, argC, SULAZ_1545, acnB, ilvD, WP_041675826, SULAZ_0219, SULAZ_1655, trpC, purL, purS, purQ, SULAZ_0528, SULAZ_0527, cysM, gap, purF, SULAZ_0586, SULAZ_0302, hisC, ispF, serA, proA, aroK, SULAZ_0526, pheA, SULAZ_0481, glyA, WP_083758885, SULAZ_0425, trpA, trpB, ilvE, purB, trpD, WP_012674400, SULAZ_1477, purN, SULAZ_0352, dxs, WP_083758898, dapA, galU, sucD, sucC, aroE, SULAZ_0159, SULAZ_1497, purC, SULAZ_0413, purK, WP_041676036, aroA, argJ, SULAZ_0231, gpmA, WP_049751978, tpiA, SULAZ_0635, SULAZ_0637, mdh, argH, SULAZ_0060, ispH, trpE, SULAZ_0207, dapC, prs, SULAZ_0230, WP_012674146, dxr, WP_041675929, fbp, tal, SULAZ_1704, argF, lysA, SULAZ_0298, purE, SULAZ_0657, SULAZ_0656, SULAZ_0645, SULAZ_0642, WP_041675799, SULAZ_0655